SRR9274770.asm1 (Gibbons-Lab/2021_microbiome_course_data): Galactose metabolism
Organism: an organism or community that the file does not name
5 reactions and 4 genes.
The model file names no subsystems; reactions are grouped by the subsystem or pathway that their identifiers have in BiGG, VMH, KEGG or MetaCyc, so a group may be only a fragment of its pathway.

reaction | equation | compartment | EC | gene rule | PMID
GAL6PI: Galactose-6-phosphate isomerase | D-Galactose 6-phosphate <-> D-Tagatose 6-phosphate | cytosol | - | - | -
CT6PT | CTP + D-Tagatose 6-phosphate -> CDP + H+ + D-Tagatose 1,6-biphosphate | cytosol | - | k79_35_85 | -
UT6PT | D-Tagatose 6-phosphate + UTP -> H+ + D-Tagatose 1,6-biphosphate + UDP | cytosol | - | k79_35_85 | -
GALM2: Aldose 1-epimerase (galactose) | Beta D-Galactose -> D-Galactose | cytosol | 5.1.3.3 | k79_159_17 or k79_200_2 | -
RAFGH: Raffinose galactohydrolase | H2O + Raffinose -> D-Galactose + Sucrose | cytosol | 3.2.1.22 | k79_177_2 | -

Genes: k79_35_85, k79_159_17, k79_200_2, k79_177_2